One subsystem of AGORA2 Streptococcus salivarius PS4, a genome-scale metabolic model of Streptococcus salivarius PS4, version 2.01: 3 reactions and 6 genes.

1. acyl-CoA dehydrogenase (butanoyl-CoA), EC 1.3.8.1
   crotonoyl-CoA(4-) + H+ + NADH ⇌ Butanoyl-CoA + NAD+  (cytosol)
   Genes: PS4_RS07060

2. R R butanediol dehydrogenase, EC 1.1.1.4
   R R 2 3 Butanediol + NAD+ ⇌ (R)-Acetoin + H+ + NADH  (cytosol)
   Genes: PS4_RS04695

3. acetoin dehydrogenase complex, EC 2.3.1.190
   (R)-Acetoin + CoA + NAD+ ⇌ Acetaldehyde + Acetyl-CoA + H+ + NADH  (cytosol)
   Genes: PS4_RS06485 and PS4_RS06490 and PS4_RS06470 and PS4_RS09495

Genes: PS4_RS07060, PS4_RS06485, PS4_RS06490, PS4_RS06470, PS4_RS09495, PS4_RS04695

Subsystem: Butanoate metabolism